One subsystem of AGORA2 Escherichia coli PA24, a genome-scale metabolic model of Escherichia coli PA24, version 2.01: 190 reactions and 31 genes (part 1 of 2).

1. 14-methyl-hexa-decanoyl-ACP[acyl-carrier-protein] transferase, EC 2.3.1.180
   14-methyl-hexa-decanoyl-ACP + CoA ⇌ acyl carrier protein + fa12coa,Anteiso-C17:0 CoA Anteisoheptadecanoyl-CoA  (cytosol)
   Genes: ECPA24_RS29350 or ECPA24_RS18890 or ECPA24_RS18135
   MetaNetX MNXR53361

2. 2-methylbutanoyl-CoA[acyl-carrier-protein] transferase, EC 2.3.1.180
   2-methylbutanoyl-CoA(4-) + acyl carrier protein ⇌ 2-methylbutanoyl-ACP,2-methylbutyryl-ACP + CoA  (cytosol)
   Genes: ECPA24_RS18890 or ECPA24_RS29350 or ECPA24_RS18135
   MetaNetX MNXR53357

3. 12-methyl-tetra-decanoyl-ACP[acyl-carrier-protein] transferase, EC 2.3.1.180
   12-methyl-tetra-decanoyl-ACP + CoA ⇌ acyl carrier protein + fa4coa,Anteiso-C15:0 CoA Anteisopentadecanoyl-CoA  (cytosol)
   Genes: ECPA24_RS18135 or ECPA24_RS18890 or ECPA24_RS29350
   MetaNetX MNXR53360

4. 2-methylpropionyl-CoA[acyl-carrier-protein] transferase, EC 2.3.1.180
   acyl carrier protein + isobutyryl-CoA(4-) ⇌ 2-methylpropionyl-ACP,isobutyryl-ACP + CoA  (cytosol)
   Genes: ECPA24_RS18135 or ECPA24_RS18890 or ECPA24_RS29350
   MetaNetX MNXR53359

5. 14-methyl-pentadecanoyl-ACP[acyl-carrier-protein] transferase, EC 2.3.1.180
   14-methyl-pentadecanoyl-ACP + CoA ⇌ acyl carrier protein + fa6coa,Iso-C16:0 CoA Isohexadecanoyl-CoA  (cytosol)
   Genes: ECPA24_RS18135 or ECPA24_RS29350 or ECPA24_RS18890
   MetaNetX MNXR53365

6. 15-methyl-hexa-decanoyl-ACP[acyl-carrier-protein] transferase, EC 2.3.1.180
   15-methyl-hexa-decanoyl-ACP + CoA ⇌ acyl carrier protein + fa11coa, Iso-C17:0 CoA Isoheptadecanoyl-CoA  (cytosol)
   Genes: ECPA24_RS29350 or ECPA24_RS18890 or ECPA24_RS18135
   MetaNetX MNXR53363

7. 13-methyl-tetra-decanoyl-ACP[acyl-carrier-protein] transferase, EC 2.3.1.180
   13-methyl-tetra-decanoyl-ACP + CoA ⇌ acyl carrier protein + fa3coa,Iso-C15:0 CoA Isopentadecanoyl-CoA  (cytosol)
   Genes: ECPA24_RS29350 or ECPA24_RS18890 or ECPA24_RS18135
   MetaNetX MNXR53362

8. 12-methyl-tridecanoyl-ACP[acyl-carrier-protein] transferase, EC 2.3.1.180
   12-methyl-tridecanoyl-ACP + CoA ⇌ acyl carrier protein + fa1coa,Iso-C14:0 CoA Isotetradecanoyl-CoA  (cytosol)
   Genes: ECPA24_RS18135 or ECPA24_RS18890 or ECPA24_RS29350
   MetaNetX MNXR53364

9. 3-methylbutanoyl-CoA[acyl-carrier-protein] transferase, EC 2.3.1.180
   acyl carrier protein + Isovaleryl-CoA ⇌ 3-methylbutanoyl-ACP,isovaleryl-ACP + CoA  (cytosol)
   Genes: ECPA24_RS18135 or ECPA24_RS29350 or ECPA24_RS18890
   MetaNetX MNXR53358

10. hexadecanoyl-ACP[acyl-carrier-protein] transferase, EC 2.3.1.180
   CoA + Palmitoyl-ACP (n-C16:0ACP) ⇌ acyl carrier protein + Palmitoyl-CoA (n-C16:0CoA)  (cytosol)
   Genes: ECPA24_RS29350 or ECPA24_RS18890 or ECPA24_RS18135
   MetaNetX MNXR78083

11. stearyl-ACP[acyl-carrier-protein] transferase, EC 2.3.1.180
   CoA + Octadecanoyl-ACP (n-C18:0ACP) ⇌ acyl carrier protein + Stearoyl-CoA (n-C18:0CoA)  (cytosol)
   Genes: ECPA24_RS18135 or ECPA24_RS29350 or ECPA24_RS18890
   MetaNetX MNXR53368

12. tetradecanoyl-ACP[acyl-carrier-protein] transferase, EC 2.3.1.180
   CoA + Myristoyl-ACP (n-C14:0ACP) ⇌ acyl carrier protein + Tetradecanoyl-CoA (n-C14:0CoA)  (cytosol)
   Genes: ECPA24_RS29350 or ECPA24_RS18890 or ECPA24_RS18135
   MetaNetX MNXR53366

13. myristoyl-1-acylglycerol-3-phosphate O-acyltransferase, EC 2.3.1.51
   1-tetradecanoyl-sn-glycerol 3-phosphate + Tetradecanoyl-CoA (n-C14:0CoA) → CoA + 1,2-ditetradecanoyl-sn-glycerol 3-phosphate  (cytosol)
   Genes: ECPA24_RS07405
   MetaNetX MNXR94333

14. CDP-diacylglycerol synthetase (n-C14:0), EC 2.7.7.41
   CTP + H+ + 1,2-ditetradecanoyl-sn-glycerol 3-phosphate → CDP-1,2-ditetradecanoylglycerol + Diphosphate  (cytosol)
   Genes: ECPA24_RS23800 or ECPA24_RS16010
   MetaNetX MNXR82152

15. CDP-Diacylglycerol pyrophostatase (n-C14:0), EC 3.6.1.26
   CDP-1,2-ditetradecanoylglycerol + H2O → CMP + 2 H+ + 1,2-ditetradecanoyl-sn-glycerol 3-phosphate  (cytosol)
   Genes: ECPA24_RS02725
   MetaNetX MNXR81884

16. Phosphatidylglycerol synthase (n-C14:0), EC 2.7.8.5
   CDP-1,2-ditetradecanoylglycerol + Glycerol 3-phosphate → CMP + H+ + Phosphatidylglycerophosphate (ditetradecanoyl, n-C14:0)  (cytosol)
   Genes: ECPA24_RS13200 or ECPA24_RS16015
   MetaNetX MNXR69693

17. phosphatidylglycerol phosphate phosphatase (n-C14:0), EC 3.1.3.27
   H2O + Phosphatidylglycerophosphate (ditetradecanoyl, n-C14:0) → Phosphatidylglycerol (ditetradecanoyl, n-C14:0) + phosphate  (cytosol)
   Genes: ECPA24_RS22495 or ECPA24_RS16445
   MetaNetX MNXR94243

18. myristoyl-cardiolipin synthase, EC 2.7.8.-
   2 Phosphatidylglycerol (ditetradecanoyl, n-C14:0) ⇌ cardiolipin (tetratetradecanoyl, n-C14:0) + Glycerol  (cytosol)
   Genes: ECPA24_RS17025 or ECPA24_RS20545
   MetaNetX MNXR94338

19. palmitoyl-cardiolipin synthase, EC 2.7.8.-
   2 Phosphatidylglycerol (dihexadecanoyl, n-C16:0) ⇌ cardiolipin (tetrahexadecanoyl, n-C16:0) + Glycerol  (cytosol)
   Genes: ECPA24_RS20545 or ECPA24_RS17025
   MetaNetX MNXR80553

20. stearoyl-cardiolipin synthase, EC 2.7.8.-
   2 Phosphatidylglycerol (dioctadecanoyl, n-C18:0) ⇌ cardiolipin (tetraoctadecanoyl, n-C18:0) + Glycerol  (cytosol)
   Genes: ECPA24_RS20545 or ECPA24_RS17025
   MetaNetX MNXR80555

21. anteisopentadecanoyl-cardiolipin synthase, EC 2.7.8.-
   2 Phosphatidylglycerol (12-methyl-tetradecanoyl, anteiso-C15) ⇌ cardiolipin (12-methyl-tetradecanoyl, anteiso-C15) + Glycerol  (cytosol)
   Genes: ECPA24_RS17025 or ECPA24_RS20545
   MetaNetX MNXR80560

22. anteisoheptadecanoyl-cardiolipin synthase, EC 2.7.8.-
   2 Phosphatidylglycerol (14-methyl-hexadecanoyl, anteiso-C17) ⇌ cardiolipin (14-methyl-hexadecanoyl, anteiso-C17) + Glycerol  (cytosol)
   Genes: ECPA24_RS17025 or ECPA24_RS20545
   MetaNetX MNXR80557

23. isotetradecanoyl-cardiolipin synthase, EC 2.7.8.-
   2 Phosphatidylglycerol (12-methyltridecanoyl, iso-C14) ⇌ cardiolipin (12-methyl-tridecanoyl, iso-C14) + Glycerol  (cytosol)
   Genes: ECPA24_RS20545 or ECPA24_RS17025
   MetaNetX MNXR80558

24. isopentadecanoyl-cardiolipin synthase, EC 2.7.8.-
   2 Phosphatidylglycerol (13-methyltetradecanoyl, iso-C15) ⇌ cardiolipin (13-methyl-tetradecanoyl, iso-C15) + Glycerol  (cytosol)
   Genes: ECPA24_RS17025 or ECPA24_RS20545
   MetaNetX MNXR80559

25. isohexadecanoyl-cardiolipin synthase, EC 2.7.8.-
   2 Phosphatidylglycerol (14-methylpentadecanoyl, iso-C16) ⇌ cardiolipin (14-methyl-pentadecanoyl, iso-C16) + Glycerol  (cytosol)
   Genes: ECPA24_RS20545 or ECPA24_RS17025
   MetaNetX MNXR80561

26. isoheptadecanoyl-cardiolipin synthase, EC 2.7.8.-
   2 Phosphatidylglycerol (15-methyl-hexadecanoyl, iso-C17) ⇌ cardiolipin (15-methyl-hexadecanoyl, iso-C17) + Glycerol  (cytosol)
   Genes: ECPA24_RS20545 or ECPA24_RS17025
   MetaNetX MNXR80556

27. Glycerol dehydrogenase, EC 1.1.1.6
   Glycerol + NAD+ → glycerone + H+ + NADH  (cytosol)
   Genes: ECPA24_RS02555 or ECPA24_RS21660
   MetaNetX MNXR69172

28. Glycerol Kinase, EC 2.7.1.30
   ATP + Glycerol → ADP + Glycerol 3-phosphate + H+  (cytosol)
   Genes: ECPA24_RS02685
   Rhea 21647; KEGG R00847; MetaNetX MNXR100348

29. glycerol-3-phosphate acyltransferase (C12:0), EC 2.3.1.15
   Dodecanoyl-ACP (n-C12:0ACP) + Glycerol 3-phosphate → 1-acyl-sn-glycerol 3-phosphate(2-) + acyl carrier protein  (cytosol)
   Genes: ECPA24_RS02075 or (ECPA24_RS07210 and ECPA24_RS18145)
   MetaNetX MNXR55513

30. 1-tetradecanoyl-sn-glycerol 3-phosphate O-acyltransferase (n-C12:0), EC 2.3.1.51
   1-acyl-sn-glycerol 3-phosphate(2-) + Dodecanoyl-ACP (n-C12:0ACP) → acyl carrier protein + 1,2-didodecanoyl-sn-glycerol 3-phosphate  (cytosol)
   Genes: ECPA24_RS07405
   MetaNetX MNXR68311

31. CDP-diacylglycerol synthetase (n-C12:0), EC 2.7.7.41
   CTP + H+ + 1,2-didodecanoyl-sn-glycerol 3-phosphate → CDP-1,2-didodecanoylglycerol + Diphosphate  (cytosol)
   Genes: ECPA24_RS16010 or ECPA24_RS23800
   MetaNetX MNXR68647

32. CDP-Diacylglycerol pyrophostatase (n-C12:0), EC 3.6.1.26
   CDP-1,2-didodecanoylglycerol + H2O → CMP + 2 H+ + 1,2-didodecanoyl-sn-glycerol 3-phosphate  (cytosol)
   Genes: ECPA24_RS02725
   MetaNetX MNXR68488

33. Phosphatidylglycerol synthase (n-C12:0), EC 2.7.8.5
   CDP-1,2-didodecanoylglycerol + Glycerol 3-phosphate → CMP + H+ + Phosphatidylglycerophosphate (didodecanoyl, n-C12:0)  (cytosol)
   Genes: ECPA24_RS13200 or ECPA24_RS16015
   MetaNetX MNXR69692

34. phosphatidylglycerol phosphate phosphatase (n-C14:0), EC 3.1.3.27
   H2O + Phosphatidylglycerophosphate (didodecanoyl, n-C12:0) → Phosphatidylglycerol (didodecanoyl, n-C12:0) + phosphate  (cytosol)
   Genes: ECPA24_RS22495 or ECPA24_RS16445
   MetaNetX MNXR69680

35. Phosphatidylserine syntase (n-C12:0), EC 2.7.8.8
   CDP-1,2-didodecanoylglycerol + L-serine → CMP + H+ + phosphatidylserine (didodecanoyl, n-C12:0)  (cytosol)
   Genes: ECPA24_RS09450
   MetaNetX MNXR69812

36. Phosphatidylserine decarboxylase (n-C12:0), EC 4.1.1.65
   H+ + phosphatidylserine (didodecanoyl, n-C12:0) → CO2 + phosphatidylethanolamine (didodecanoyl, n-C12:0)  (cytosol)
   Genes: ECPA24_RS01415
   MetaNetX MNXR84034

37. Lysophospholipase L1 (2-acylglycerophosphotidate, n-C12:0), EC 3.1.1.5
   1-acyl-sn-glycerol 3-phosphate(2-) + H2O → laurate + Glycerol 3-phosphate + H+  (cytosol)
   Genes: ECPA24_RS03175
   MetaNetX MNXR3269

38. glycerol-3-phosphate acyltransferase (C14:0), EC 2.3.1.15
   Glycerol 3-phosphate + Myristoyl-ACP (n-C14:0ACP) → 1-tetradecanoyl-sn-glycerol 3-phosphate + acyl carrier protein  (cytosol)
   Genes: ECPA24_RS02075 or (ECPA24_RS07210 and ECPA24_RS18145)
   MetaNetX MNXR69065

39. 1-tetradecanoyl-sn-glycerol 3-phosphate O-acyltransferase (n-C14:0), EC 2.3.1.51
   1-tetradecanoyl-sn-glycerol 3-phosphate + Myristoyl-ACP (n-C14:0ACP) → acyl carrier protein + 1,2-ditetradecanoyl-sn-glycerol 3-phosphate  (cytosol)
   Genes: ECPA24_RS07405
   MetaNetX MNXR81582

40. Lysophospholipase L1 (2-acylglycerophosphotidate, n-C14:0), EC 3.1.1.5
   1-tetradecanoyl-sn-glycerol 3-phosphate + H2O → Glycerol 3-phosphate + H+ + tetradecanoate (n-C14:0)  (cytosol)
   Genes: ECPA24_RS03175
   MetaNetX MNXR3270

41. glycerol-3-phosphate acyltransferase (C14:1), EC 2.3.1.15
   Glycerol 3-phosphate + cis-tetradec-7-enoyl-[acyl-carrier protein] (n-C14:1) → 1-tetradec-7-enoyl-sn-glycerol 3-phosphate + acyl carrier protein  (cytosol)
   Genes: ECPA24_RS02075 or (ECPA24_RS07210 and ECPA24_RS18145)
   MetaNetX MNXR69066

42. 1-tetradec-7-enoyl-sn-glycerol 3-phosphate O-acyltransferase (n-C14:1), EC 2.3.1.51
   1-tetradec-7-enoyl-sn-glycerol 3-phosphate + cis-tetradec-7-enoyl-[acyl-carrier protein] (n-C14:1) → acyl carrier protein + 1,2-ditetradec-7-enoyl-sn-glycerol 3-phosphate  (cytosol)
   Genes: ECPA24_RS07405
   MetaNetX MNXR68313

43. CDP-diacylglycerol synthetase (n-C14:1), EC 2.7.7.41
   CTP + H+ + 1,2-ditetradec-7-enoyl-sn-glycerol 3-phosphate → CDP-1,2-ditetradec-7-enoylglycerol + Diphosphate  (cytosol)
   Genes: ECPA24_RS16010 or ECPA24_RS23800
   MetaNetX MNXR68649

44. CDP-Diacylglycerol pyrophostatase (n-C14:1), EC 3.6.1.26
   CDP-1,2-ditetradec-7-enoylglycerol + H2O → CMP + 2 H+ + 1,2-ditetradec-7-enoyl-sn-glycerol 3-phosphate  (cytosol)
   Genes: ECPA24_RS02725
   MetaNetX MNXR68490

45. Phosphatidylglycerol synthase (n-C14:1), EC 2.7.8.5
   CDP-1,2-ditetradec-7-enoylglycerol + Glycerol 3-phosphate → CMP + H+ + Phosphatidylglycerophosphate (ditetradec-7-enoyl, n-C14:1)  (cytosol)
   Genes: ECPA24_RS16015 or ECPA24_RS13200
   MetaNetX MNXR69694

46. phosphatidylglycerol phosphate phosphatase (n-C14:1), EC 3.1.3.27
   H2O + Phosphatidylglycerophosphate (ditetradec-7-enoyl, n-C14:1) → Phosphatidylglycerol (ditetradec-7-enoyl, n-C14:1) + phosphate  (cytosol)
   Genes: ECPA24_RS22495 or ECPA24_RS16445
   MetaNetX MNXR94244

47. Phosphatidylserine syntase (n-C14:1), EC 2.7.8.8
   CDP-1,2-ditetradec-7-enoylglycerol + L-serine → CMP + H+ + phosphatidylserine (ditetradec-7-enoyl, n-C14:1)  (cytosol)
   Genes: ECPA24_RS09450
   MetaNetX MNXR69814

48. Phosphatidylserine decarboxylase (n-C14:1), EC 4.1.1.65
   H+ + phosphatidylserine (ditetradec-7-enoyl, n-C14:1) → CO2 + phosphatidylethanolamine (ditetradec-7-enoyl, n-C14:1)  (cytosol)
   Genes: ECPA24_RS01415
   MetaNetX MNXR94266

49. Lysophospholipase L1 (2-acylglycerophosphotidate, n-C14:1), EC 3.1.1.5
   1-tetradec-7-enoyl-sn-glycerol 3-phosphate + H2O → Glycerol 3-phosphate + H+ + tetradecenoate (n-C14:1)  (cytosol)
   Genes: ECPA24_RS03175
   MetaNetX MNXR69333

50. glycerol-3-phosphate acyltransferase (C16:0), EC 2.3.1.15
   Glycerol 3-phosphate + Palmitoyl-ACP (n-C16:0ACP) → 1-hexadecanoyl-sn-glycerol 3-phosphate + acyl carrier protein  (cytosol)
   Genes: ECPA24_RS02075 or (ECPA24_RS07210 and ECPA24_RS18145)
   MetaNetX MNXR69067

51. palmitoyl-1-acylglycerol-3-phosphate O-acyltransferase, EC 2.3.1.51
   1-hexadecanoyl-sn-glycerol 3-phosphate + Palmitoyl-CoA (n-C16:0CoA) → CoA + 1,2-dihexadecanoyl-sn-glycerol 3-phosphate  (cytosol)
   Genes: ECPA24_RS07405
   MetaNetX MNXR94332

52. CDP-diacylglycerol synthetase (n-C16:0), EC 2.7.7.41
   CTP + H+ + 1,2-dihexadecanoyl-sn-glycerol 3-phosphate → CDP-1,2-dihexadecanoylglycerol + Diphosphate  (cytosol)
   Genes: ECPA24_RS16010 or ECPA24_RS23800
   MetaNetX MNXR82153

53. CDP-Diacylglycerol pyrophostatase (n-C16:0), EC 3.6.1.26
   CDP-1,2-dihexadecanoylglycerol + H2O → CMP + 2 H+ + 1,2-dihexadecanoyl-sn-glycerol 3-phosphate  (cytosol)
   Genes: ECPA24_RS02725
   MetaNetX MNXR81885

54. Phosphatidylglycerol synthase (n-C16:0), EC 2.7.8.5
   CDP-1,2-dihexadecanoylglycerol + Glycerol 3-phosphate → CMP + H+ + Phosphatidylglycerophosphate (dihexadecanoyl, n-C16:0)  (cytosol)
   Genes: ECPA24_RS16015 or ECPA24_RS13200
   MetaNetX MNXR69695

55. phosphatidylglycerol phosphate phosphatase (n-C16:0), EC 3.1.3.27
   H2O + Phosphatidylglycerophosphate (dihexadecanoyl, n-C16:0) → Phosphatidylglycerol (dihexadecanoyl, n-C16:0) + phosphate  (cytosol)
   Genes: ECPA24_RS22495 or ECPA24_RS16445
   MetaNetX MNXR69683

56. Phosphatidylserine syntase (n-C16:0), EC 2.7.8.8
   CDP-1,2-dihexadecanoylglycerol + L-serine → CMP + H+ + phosphatidylserine (dihexadecanoyl, n-C16:0)  (cytosol)
   Genes: ECPA24_RS09450
   MetaNetX MNXR69815

57. Phosphatidylserine decarboxylase (n-C16:0), EC 4.1.1.65
   H+ + phosphatidylserine (dihexadecanoyl, n-C16:0) → CO2 + phosphatidylethanolamine (dihexadecanoyl, n-C16:0)  (cytosol)
   Genes: ECPA24_RS01415
   MetaNetX MNXR69804

58. 1-hexadecanoyl-sn-glycerol 3-phosphate O-acyltransferase (n-C16:0), EC 2.3.1.51
   1-hexadecanoyl-sn-glycerol 3-phosphate + Palmitoyl-ACP (n-C16:0ACP) → acyl carrier protein + 1,2-dihexadecanoyl-sn-glycerol 3-phosphate  (cytosol)
   Genes: ECPA24_RS07405
   MetaNetX MNXR81583

59. Lysophospholipase L1 (2-acylglycerophosphotidate, n-C16:0), EC 3.1.1.5
   1-hexadecanoyl-sn-glycerol 3-phosphate + H2O → Glycerol 3-phosphate + H+ + Hexadecanoate (n-C16:0)  (cytosol)
   Genes: ECPA24_RS03175
   MetaNetX MNXR69334

60. glycerol-3-phosphate acyltransferase (C16:1), EC 2.3.1.15
   Glycerol 3-phosphate + cis-hexadec-9-enoyl-[acyl-carrier protein] (n-C16:1) → 1-hexadec-9-enoyl-sn-glycerol 3-phosphate + acyl carrier protein  (cytosol)
   Genes: ECPA24_RS02075 or (ECPA24_RS07210 and ECPA24_RS18145)
   MetaNetX MNXR82925

61. 1-hexadec-7-enoyl-sn-glycerol 3-phosphate O-acyltransferase (n-C16:1), EC 2.3.1.51
   1-hexadec-9-enoyl-sn-glycerol 3-phosphate + cis-hexadec-9-enoyl-[acyl-carrier protein] (n-C16:1) → acyl carrier protein + 1,2-dihexadec-9-enoyl-sn-glycerol 3-phosphate  (cytosol)
   Genes: ECPA24_RS07405
   MetaNetX MNXR81585

62. CDP-diacylglycerol synthetase (n-C16:1), EC 2.7.7.41
   CTP + H+ + 1,2-dihexadec-9-enoyl-sn-glycerol 3-phosphate → CDP-1,2-dihexadec-9-enoylglycerol + Diphosphate  (cytosol)
   Genes: ECPA24_RS23800 or ECPA24_RS16010
   MetaNetX MNXR68652

63. CDP-Diacylglycerol pyrophostatase (n-C16:1), EC 3.6.1.26
   CDP-1,2-dihexadec-9-enoylglycerol + H2O → CMP + 2 H+ + 1,2-dihexadec-9-enoyl-sn-glycerol 3-phosphate  (cytosol)
   Genes: ECPA24_RS02725
   MetaNetX MNXR68493

64. Phosphatidylglycerol synthase (n-C16:1), EC 2.7.8.5
   CDP-1,2-dihexadec-9-enoylglycerol + Glycerol 3-phosphate → CMP + H+ + Phosphatidylglycerophosphate (dihexadec-9-enoyl, n-C16:1)  (cytosol)
   Genes: ECPA24_RS16015 or ECPA24_RS13200
   MetaNetX MNXR69697

65. phosphatidylglycerol phosphate phosphatase (n-C16:1), EC 3.1.3.27
   H2O + Phosphatidylglycerophosphate (dihexadec-9-enoyl, n-C16:1) → Phosphatidylglycerol (dihexadec-9-enoyl, n-C16:1) + phosphate  (cytosol)
   Genes: ECPA24_RS22495 or ECPA24_RS16445
   MetaNetX MNXR69685

66. Phosphatidylserine syntase (n-C16:1), EC 2.7.8.8
   CDP-1,2-dihexadec-9-enoylglycerol + L-serine → CMP + H+ + phosphatidylserine (dihexadec-9-enoyl, n-C16:1)  (cytosol)
   Genes: ECPA24_RS09450
   MetaNetX MNXR69816

67. Phosphatidylserine decarboxylase (n-C16:1), EC 4.1.1.65
   H+ + phosphatidylserine (dihexadec-9-enoyl, n-C16:1) → CO2 + phosphatidylethanolamine (dihexadec-9enoyl, n-C16:1)  (cytosol)
   Genes: ECPA24_RS01415
   MetaNetX MNXR84036

68. Lysophospholipase L1 (2-acylglycerophosphotidate, n-C16:1), EC 3.1.1.5
   1-hexadec-9-enoyl-sn-glycerol 3-phosphate + H2O → Glycerol 3-phosphate + H+ + Hexadecenoate (n-C16:1)  (cytosol)
   Genes: ECPA24_RS03175
   MetaNetX MNXR80380

69. glycerol-3-phosphate acyltransferase (C18:0), EC 2.3.1.15
   Glycerol 3-phosphate + Octadecanoyl-ACP (n-C18:0ACP) → 1-octadecanoyl-sn-glycerol 3-phosphate + acyl carrier protein  (cytosol)
   Genes: ECPA24_RS02075 or (ECPA24_RS18145 and ECPA24_RS07210)
   MetaNetX MNXR82926

70. stearoyl-1-acylglycerol-3-phosphate O-acyltransferase, EC 2.3.1.51
   1-octadecanoyl-sn-glycerol 3-phosphate + Stearoyl-CoA (n-C18:0CoA) → CoA + 1,2-dioctadecanoyl-sn-glycerol 3-phosphate  (cytosol)
   Genes: ECPA24_RS07405
   MetaNetX MNXR94334

71. CDP-diacylglycerol synthetase (n-C18:0), EC 2.7.7.41
   CTP + H+ + 1,2-dioctadecanoyl-sn-glycerol 3-phosphate → CDP-1,2-dioctadecanoylglycerol + Diphosphate  (cytosol)
   Genes: ECPA24_RS23800 or ECPA24_RS16010
   MetaNetX MNXR82154

72. CDP-Diacylglycerol pyrophostatase (n-C18:0), EC 3.6.1.26
   CDP-1,2-dioctadecanoylglycerol + H2O → CMP + 2 H+ + 1,2-dioctadecanoyl-sn-glycerol 3-phosphate  (cytosol)
   Genes: ECPA24_RS02725
   MetaNetX MNXR81886

73. Phosphatidylglycerol synthase (n-C18:0), EC 2.7.8.5
   CDP-1,2-dioctadecanoylglycerol + Glycerol 3-phosphate → CMP + H+ + Phosphatidylglycerophosphate (dioctadecanoyl, n-C18:0)  (cytosol)
   Genes: ECPA24_RS13200 or ECPA24_RS16015
   MetaNetX MNXR69698

74. phosphatidylglycerol phosphate phosphatase (n-C18:0), EC 3.1.3.27
   H2O + Phosphatidylglycerophosphate (dioctadecanoyl, n-C18:0) → Phosphatidylglycerol (dioctadecanoyl, n-C18:0) + phosphate  (cytosol)
   Genes: ECPA24_RS22495 or ECPA24_RS16445
   MetaNetX MNXR69686

75. Phosphatidylserine syntase (n-C18:0), EC 2.7.8.8
   CDP-1,2-dioctadecanoylglycerol + L-serine → CMP + H+ + phosphatidylserine (dioctadecanoyl, n-C18:0)  (cytosol)
   Genes: ECPA24_RS09450
   MetaNetX MNXR69817

76. Phosphatidylserine decarboxylase (n-C18:0), EC 4.1.1.65
   H+ + phosphatidylserine (dioctadecanoyl, n-C18:0) → CO2 + phosphatidylethanolamine (dioctadecanoyl, n-C18:0)  (cytosol)
   Genes: ECPA24_RS01415
   MetaNetX MNXR69806

77. 1-octadecanoyl-sn-glycerol 3-phosphate O-acyltransferase (n-C18:0), EC 2.3.1.51
   1-octadecanoyl-sn-glycerol 3-phosphate + Octadecanoyl-ACP (n-C18:0ACP) → acyl carrier protein + 1,2-dioctadecanoyl-sn-glycerol 3-phosphate  (cytosol)
   Genes: ECPA24_RS07405
   MetaNetX MNXR81586

78. Lysophospholipase L1 (2-acylglycerophosphotidate, n-C18:0), EC 3.1.1.5
   1-octadecanoyl-sn-glycerol 3-phosphate + H2O → Glycerol 3-phosphate + H+ + octadecanoate (n-C18:0)  (cytosol)
   Genes: ECPA24_RS03175
   MetaNetX MNXR69336

79. glycerol-3-phosphate acyltransferase (C18:1), EC 2.3.1.15
   Glycerol 3-phosphate + cis-octadec-11-enoyl-[acyl-carrier protein] (n-C18:1) → 1-octadec-11-enoyl-sn-glycerol 3-phosphate + acyl carrier protein  (cytosol)
   Genes: ECPA24_RS02075 or (ECPA24_RS07210 and ECPA24_RS18145)
   MetaNetX MNXR82928

80. 1-octadec-7-enoyl-sn-glycerol 3-phosphate O-acyltransferase (n-C18:1), EC 2.3.1.51
   1-octadec-11-enoyl-sn-glycerol 3-phosphate + cis-octadec-11-enoyl-[acyl-carrier protein] (n-C18:1) → acyl carrier protein + 1,2-dioctadec-11-enoyl-sn-glycerol 3-phosphate  (cytosol)
   Genes: ECPA24_RS07405
   MetaNetX MNXR81588

81. CDP-diacylglycerol synthetase (n-C18:1), EC 2.7.7.41
   CTP + H+ + 1,2-dioctadec-11-enoyl-sn-glycerol 3-phosphate → CDP-1,2-dioctadec-11-enoylglycerol + Diphosphate  (cytosol)
   Genes: ECPA24_RS16010 or ECPA24_RS23800
   MetaNetX MNXR68654

82. CDP-Diacylglycerol pyrophostatase (n-C18:1), EC 3.6.1.26
   CDP-1,2-dioctadec-11-enoylglycerol + H2O → CMP + 2 H+ + 1,2-dioctadec-11-enoyl-sn-glycerol 3-phosphate  (cytosol)
   Genes: ECPA24_RS02725
   MetaNetX MNXR68495

83. Phosphatidylglycerol synthase (n-C18:1), EC 2.7.8.5
   CDP-1,2-dioctadec-11-enoylglycerol + Glycerol 3-phosphate → CMP + H+ + Phosphatidylglycerophosphate (dioctadec-11-enoyl, n-C18:1)  (cytosol)
   Genes: ECPA24_RS16015 or ECPA24_RS13200
   MetaNetX MNXR69699

84. phosphatidylglycerol phosphate phosphatase (n-C18:1), EC 3.1.3.27
   H2O + Phosphatidylglycerophosphate (dioctadec-11-enoyl, n-C18:1) → Phosphatidylglycerol (dioctadec-11-enoyl, n-C18:1) + phosphate  (cytosol)
   Genes: ECPA24_RS22495 or ECPA24_RS16445
   MetaNetX MNXR69687

85. Phosphatidylserine syntase (n-C18:1), EC 2.7.8.8
   CDP-1,2-dioctadec-11-enoylglycerol + L-serine → CMP + H+ + phosphatidylserine (dioctadec-11-enoyl, n-C18:1)  (cytosol)
   Genes: ECPA24_RS09450
   MetaNetX MNXR69818

86. Phosphatidylserine decarboxylase (n-C18:1), EC 4.1.1.65
   H+ + phosphatidylserine (dioctadec-11-enoyl, n-C18:1) → CO2 + phosphatidylethanolamine (dioctadec-11-enoyl, n-C18:1)  (cytosol)
   Genes: ECPA24_RS01415
   MetaNetX MNXR69807

87. Lysophospholipase L1 (2-acylglycerophosphotidate, n-C18:1), EC 3.1.1.5
   1-octadec-11-enoyl-sn-glycerol 3-phosphate + H2O → Glycerol 3-phosphate + H+ + octadecenoate (n-C18:1)  (cytosol)
   Genes: ECPA24_RS03175
   MetaNetX MNXR69337

88. anteisopentadecanoyl-glycerol-3-phosphate O-acyltransferase, EC 2.3.1.15
   fa4coa,Anteiso-C15:0 CoA Anteisopentadecanoyl-CoA + Glycerol 3-phosphate + H+ → 1-anteisopentadecanoyl-sn-glycerol 3-phosphate (12-methyl-tetradecanoyl, anteiso-C15) + CoA  (cytosol)
   Genes: ECPA24_RS02075 or (ECPA24_RS18145 and ECPA24_RS07210)
   MetaNetX MNXR28666

89. anteisopentadecanoyl-1-acylglycerol-3-phosphate O-acyltransferase, EC 2.3.1.51
   1-anteisopentadecanoyl-sn-glycerol 3-phosphate (12-methyl-tetradecanoyl, anteiso-C15) + fa4coa,Anteiso-C15:0 CoA Anteisopentadecanoyl-CoA → CoA + H+ + 1,2-dianteisopentadecanoyl-sn-glycerol 3-phosphate (12-methyl-tetradecanoyl, anteiso-C15)  (cytosol)
   Genes: ECPA24_RS07405
   MetaNetX MNXR28675

90. anteisopentadecanoyl-phosphatidate cytidylyltransferase, EC 2.7.7.41
   CTP + H+ + 1,2-dianteisopentadecanoyl-sn-glycerol 3-phosphate (12-methyl-tetradecanoyl, anteiso-C15) → CDP-1,2-dianteisopentadecanoylglycerol (12-methyl-tetradecanoyl, anteiso-C15) + Diphosphate  (cytosol)
   Genes: ECPA24_RS16010 or ECPA24_RS23800
   MetaNetX MNXR80505

91. anteisopentadecanoyl-CDPdiacylglycerolsn-glycerol-3-phosphate 3-phosphatidyltransferase, EC 2.7.8.5
   CDP-1,2-dianteisopentadecanoylglycerol (12-methyl-tetradecanoyl, anteiso-C15) + Glycerol 3-phosphate → CMP + H+ + Phosphatidylglycerophosphate (12-methyl-tetradecanoyl, anteiso-C15)  (cytosol)
   Genes: ECPA24_RS13200 or ECPA24_RS16015
   MetaNetX MNXR28720

92. anteisopentadecanoyl-Phosphatidylglycerophosphate phosphohydrolase, EC 3.1.3.27
   H2O + Phosphatidylglycerophosphate (12-methyl-tetradecanoyl, anteiso-C15) → Phosphatidylglycerol (12-methyl-tetradecanoyl, anteiso-C15) + phosphate  (cytosol)
   Genes: ECPA24_RS22495 or ECPA24_RS16445
   MetaNetX MNXR28726

93. anteisopentadecanoyl-CDPdiacylglycerol-serine O-phosphatidyltransferase, EC 2.7.8.8
   CDP-1,2-dianteisopentadecanoylglycerol (12-methyl-tetradecanoyl, anteiso-C15) + L-serine → CMP + H+ + Phosphatidylserine (12-methyl-tetradecanoyl, anteiso-C15)  (cytosol)
   Genes: ECPA24_RS09450
   MetaNetX MNXR28687

94. anteisopentadecanoyl-phosphatidylserine decarboxylase, EC 4.1.1.65
   H+ + Phosphatidylserine (12-methyl-tetradecanoyl, anteiso-C15) → CO2 + Phosphatidylethanolamine (12-methyl-tetradecanoyl, anteiso-C15)  (cytosol)
   Genes: ECPA24_RS01415
   MetaNetX MNXR28693

95. anteisoheptadecanoyl-glycerol-3-phosphate O-acyltransferase, EC 2.3.1.15
   fa12coa,Anteiso-C17:0 CoA Anteisoheptadecanoyl-CoA + Glycerol 3-phosphate → 1-anteisoheptadecanoyl-sn-glycerol 3-phosphate (14-methyl-hexadecanoyl, anteiso-C17) + CoA  (cytosol)
   Genes: ECPA24_RS02075 or (ECPA24_RS18145 and ECPA24_RS07210)
   MetaNetX MNXR28663

96. anteisoheptadecanoyl-1-acylglycerol-3-phosphate O-acyltransferase, EC 2.3.1.51
   1-anteisoheptadecanoyl-sn-glycerol 3-phosphate (14-methyl-hexadecanoyl, anteiso-C17) + fa12coa,Anteiso-C17:0 CoA Anteisoheptadecanoyl-CoA → CoA + 1,2-dianteisoheptadecanoyl-sn-glycerol 3-phosphate (14-methyl-hexadecanoyl, anteiso-C17)  (cytosol)
   Genes: ECPA24_RS07405
   MetaNetX MNXR28671

97. anteisoheptadecanoyl-phosphatidate cytidylyltransferase, EC 2.7.7.41
   CTP + H+ + 1,2-dianteisoheptadecanoyl-sn-glycerol 3-phosphate (14-methyl-hexadecanoyl, anteiso-C17) → CDP-1,2-dianteisoheptadecanoylglycerol (14-methyl-hexadecanoyl, anteiso-C17) + Diphosphate  (cytosol)
   Genes: ECPA24_RS16010 or ECPA24_RS23800
   MetaNetX MNXR80502

Subsystem: Glycerophospholipid metabolism